filtered-Reactions.tbl (DriesClose/Validation-PaRMMoSaHN): L-leucine degradation I
Organism: an organism or community that the file does not name
6 reactions and 12 genes.

1. L-Leucine:2-oxoglutarate aminotransferase, EC 2.6.1.42
   2-Oxoglutarate + L-Leucine ⇌ L-Glutamate + 4MOP  (cytosol)
   Genes: HFBJIN_05660

2. L-Valine:2-oxoglutarate aminotransferase, EC 2.6.1.42
   2-Oxoglutarate + L-Valine ⇌ L-Glutamate + 3-Methyl-2-oxobutanoate  (cytosol)
   Genes: HFBJIN_05660

3. L-Isoleucine:2-oxoglutarate aminotransferase, EC 2.6.1.42
   2-Oxoglutarate + L-Isoleucine ⇌ L-Glutamate + 3MOP  (cytosol)
   Genes: HFBJIN_05660

4. (S)-3-Hydroxy-3-methylglutaryl-CoA hydro-lyase (trans-3-methylglutaconyl-CoA-forming), EC 4.2.1.18
   HMG-CoA ⇌ H2O + 3-Methylglutaconyl-CoA  (cytosol)
   Genes: HFBJIN_01720 or HFBJIN_10555 or HFBJIN_23100

5. 3-Methylbutanoyl-CoA:(acceptor) 2,3-oxidoreductase, EC 1.3.8.4
   H+ + FAD + Isovaleryl-CoA → FADH2 + Dimethylacryloyl-CoA  (cytosol)
   Genes: HFBJIN_01725 or HFBJIN_10560 or HFBJIN_14920 or HFBJIN_23090 or HFBJIN_26130

6. 3-Methylcrotonoyl-CoA:carbon-dioxide ligase (ADP-forming), EC 6.4.1.4
   ATP + H2CO3 + Dimethylacryloyl-CoA → Phosphate + H+ + ADP + 3-Methylglutaconyl-CoA  (cytosol)
   Genes: HFBJIN_05845 or HFBJIN_14235 or HFBJIN_25400